Naphthalene degradation in Acinetobacter baumannii (strain ACICU)
Subsystem of Path2Models BMID000000140255, a genome-scale metabolic model of Acinetobacter baumannii (strain ACICU). It holds 2 reactions and 3 genes.
The model assigns no subsystems; reactions are grouped by the KEGG pathway of their KEGG reaction, so a group may be only a fragment of its pathway. Arrows are two-way because the pipeline did not curate directions.

1. 1-hydroxymethylnaphthalene:NAD+ oxidoreductase, EC 1.1.1.1
   H(+) + NADH(2-) + 1-naphthaldehyde <=> (1-naphthyl)methanol + NAD(+)  (intracellular)
   Genes: ACICU_01808 or ACICU_02295 or ACICU_02973

2. (2-naphthyl)methanol:NAD+ oxidoreductase, EC 1.1.1.1, 1.1.1.90
   H(+) + NADH(2-) + 2-naphthaldehyde <=> (2-naphthyl)methanol + NAD(+)  (intracellular)
   Genes: ACICU_01808 or ACICU_02295 or ACICU_02973

Genes: ACICU_01808, ACICU_02295, ACICU_02973